Folate biosynthesis in Dinoroseobacter shibae DFL 12 = DSM 16493
Subsystem of KBase model GCF_000018145.1, a genome-scale metabolic model of Dinoroseobacter shibae DFL 12 = DSM 16493. It holds 13 reactions and 8 genes.
The model file names no subsystems; reactions are grouped by the subsystem or pathway that their identifiers have in BiGG, VMH, KEGG or MetaCyc, so a group may be only a fragment of its pathway.

1. chorismate:L-glutamine aminotransferase, EC 2.6.1.85
   L-Glutamine + Chorismate <-> L-Glutamate + ADC  (cytosol)
   Genes: DSHI_RS09165

2. 7,8-dihydropteroate:L-glutamate ligase (ADP-forming), EC 6.3.2.12, 6.3.2.17
   ATP + L-Glutamate + Dihydropteroate -> ADP + Phosphate + H+ + Dihydrofolate  (cytosol)
   Genes: DSHI_RS00655

3. Tetrahydrofolate:L-glutamate gamma-ligase (ADP-forming), EC 6.3.2.17
   ATP + L-Glutamate + Tetrahydrofolate -> ADP + Phosphate + H+ + THF-L-glutamate  (cytosol)
   Genes: DSHI_RS00655

4. 4-amino-4-deoxychorismate pyruvate-lyase, EC 4.1.3.38
   ADC -> Pyruvate + H+ + ABEE  (cytosol)

5. 2-amino-4-hydroxy-6-hydroxymethyl-7,8-dihydropteridine-diphosphate:4-aminobenzoate 2-amino-4-hydroxydihydropteridine-6-methenyltransferase, EC 2.5.1.15
   ABEE + 2-Amino-4-hydroxy-6-hydroxymethyl-7-8-dihydropteridinediphosphate -> PPi + H+ + Dihydropteroate  (cytosol)
   Genes: DSHI_RS12210

6. 2-amino-4-hydroxy-6-hydroxymethyl-7,8-dihydropteridine:4-aminobenzoate 2-amino-4-hydroxydihydropteridine-6-methenyltransferase, EC 2.5.1.15
   ABEE + 6-hydroxymethyl dihydropterin <-> H2O + Dihydropteroate  (cytosol)
   Genes: DSHI_RS12210

7. GTP 8,9-hydrolase, EC 3.5.4.16
   H2O + GTP -> Formamidopyrimidine nucleoside triphosphate  (cytosol)
   Genes: DSHI_RS12270

8. formamidopyrimidine nucleoside triphosphate amidohydrolase, EC 3.5.4.16
   H2O + Formamidopyrimidine nucleoside triphosphate <-> Formate + H+ + 2,5-Diaminopyrimidine nucleoside triphosphate  (cytosol)
   Genes: DSHI_RS12270

9. 2,5-Diaminopyrimidine nucleoside triphosphate mutase, EC 3.5.4.16
   2,5-Diaminopyrimidine nucleoside triphosphate <-> 2,5-Diamino-6-(5'-triphosphoryl-3',4'-trihydroxy-2'-oxopentyl)- amino-4-oxopyrimidine  (cytosol)
   Genes: DSHI_RS12270

10. 2-Amino-4-hydroxy-6-(erythro-1,2,3-trihydroxypropyl) dihydropteridine triphosphate hydrolase, EC 3.5.4.16
   2,5-Diamino-6-(5'-triphosphoryl-3',4'-trihydroxy-2'-oxopentyl)- amino-4-oxopyrimidine -> H2O + 7,8-Dihydroneopterin 3'-triphosphate  (cytosol)
   Genes: DSHI_RS12270

11. 2-Amino-4-hydroxy-6-(erythro-1,2,3-trihydroxypropyl) dihydropteridine triphosphate phosphohydrolase (alkaline optimum), EC 3.1.3.1
   3 H2O + 7,8-Dihydroneopterin 3'-triphosphate -> 3 Phosphate + 3 H+ + Dihydroneopterin  (cytosol)
   Genes: DSHI_RS14720 and DSHI_RS21495

12. 2-amino-4-hydroxy-6-(D-erythro-1,2,3-trihydroxypropyl)-7,8-dihydropteridine glycolaldehyde-lyase, EC 4.1.2.25
   Dihydroneopterin <-> Glycolaldehyde + 6-hydroxymethyl dihydropterin  (cytosol)
   Genes: DSHI_RS12215

13. ATP:2-amino-4-hydroxy-6-hydroxymethyl-7,8-dihydropteridine 6'-pyrophosphotransferase, EC 2.7.6.3
   ATP + 6-hydroxymethyl dihydropterin <-> AMP + H+ + 2-Amino-4-hydroxy-6-hydroxymethyl-7-8-dihydropteridinediphosphate  (cytosol)
   Genes: DSHI_RS00955

Genes: DSHI_RS12210, DSHI_RS12215, DSHI_RS12270, DSHI_RS00955, DSHI_RS14720, DSHI_RS21495, DSHI_RS09165, DSHI_RS00655